One subsystem of BiGGr 37762_6, a genome-scale metabolic model of Escherichia coli B (genome 37762.6): 22 reactions and 23 genes.
The model file names no subsystems; reactions are grouped by the subsystem or pathway that their identifiers have in BiGG, VMH, KEGG or MetaCyc, so a group may be only a fragment of its pathway.

1. Tetraacyldisaccharide 4'kinase, EC 2.7.1.130
   ATP(4-) + 2,3,2',3'-tetrakis(3-hydroxytetradecanoyl)-alpha-D-glucosaminyl-1,6-beta-D-glucosamine 1-phosphate(2-) => ADP(3-) + hydron + lipid IVA(4-)  (cytosol)
   Genes: KJKPBCMM_01749
   Rhea 20700

2. D-glycero-D-manno-hepose 1-phosphate adenyltransferase, EC 2.7.7.70
   ATP(4-) + D-glycero-beta-D-manno-heptose 1-phosphate(2-) + hydron => ADP-D-glycero-beta-D-manno-heptose(2-) + diphosphate(3-)  (cytosol)
   Genes: KJKPBCMM_03738
   Rhea 27465

3. ADP-D-glycero-D-manno-heptose epimerase, EC 5.1.3.20
   ADP-D-glycero-beta-D-manno-heptose(2-) => ADP-L-glycero-beta-D-manno-heptose(2-)  (cytosol)
   Genes: KJKPBCMM_04313
   Rhea 17577

4. heptosyltransferase I (LPS core synthesis), EC 2.4
   ADP-L-glycero-beta-D-manno-heptose(2-) + (Kdo)2-lipid A(6-) (E. coli) => ADP(3-) + hydron + heptosyl-(KDO)2-lipid A(6-)  (cytosol)
   Genes: KJKPBCMM_04315
   Rhea 28402

5. 3-deoxy-D-manno-octulosonic acid transferase, EC 2.4.99.12
   CMP-3-deoxy-beta-D-manno-octulosonate(2-) + lipid IVA(4-) => cytidine 5'-monophosphate(2-) + hydron + (KDO)-lipid IVA(5-)  (cytosol)
   Genes: KJKPBCMM_04328
   Rhea 28066

6. 3-deoxy-D-manno-octulosonic acid transferase, EC 2.4.99.13
   CMP-3-deoxy-beta-D-manno-octulosonate(2-) + (KDO)-lipid IVA(5-) => cytidine 5'-monophosphate(2-) + hydron + (KDO)2-lipid IVA(6-)  (cytosol)
   Genes: KJKPBCMM_04328
   Rhea 28062

7. sedoheptulose 7-phosphate isomerase, EC 5.3.1.28
   sedoheptulose 7-phosphate(2-) => D-glycero-D-manno-heptose 7-phosphate(2-)  (cytosol)
   Genes: KJKPBCMM_00948

8. D-glycero-D-manno-heptose 7-phosphate kinase
   ATP(4-) + D-glycero-D-manno-heptose 7-phosphate(2-) => ADP(3-) + D-glycero-beta-D-manno-heptose 1,7-bisphosphate(4-) + hydron  (cytosol)
   Genes: KJKPBCMM_03738

9. D-glycero-D-manno-heptose 1,7-bisphosphate phosphatase
   D-glycero-beta-D-manno-heptose 1,7-bisphosphate(4-) + H2O => D-glycero-beta-D-manno-heptose 1-phosphate(2-) + phosphate  (cytosol)
   Genes: KJKPBCMM_00923
   Rhea 28518

10. 3-deoxy -D-manno-octulosonic -acid 8-phosphate synthase, EC 2.5.1.55
   aldehydo-D-arabinose 5-phosphate(2-) + H2O + phosphonatoenolpyruvate => 3-deoxy-alpha-D-manno-2-octulosonate-8-phosphate(3-) + phosphate  (cytosol)
   Genes: KJKPBCMM_02026
   Rhea 14053

11. 3-deoxy-manno-octulosonate-8-phosphatase, EC 3.1.3.45
   H2O + 3-deoxy-alpha-D-manno-2-octulosonate-8-phosphate(3-) => 3-deoxy-alpha-D-manno-oct-2-ulosonate + phosphate  (cytosol)
   Genes: KJKPBCMM_03881
   Rhea 11500

12. 3-deoxy-manno-octulosonate cytidylyltransferase, EC 2.7.7.38
   CTP(4-) + 3-deoxy-alpha-D-manno-oct-2-ulosonate => CMP-3-deoxy-beta-D-manno-octulosonate(2-) + diphosphate(3-)  (cytosol)
   Genes: KJKPBCMM_01752
   Rhea 23448

13. UDP-3-O-acetylglucosamine deacetylase, EC 3.5.1.108
   H2O + UDP-3-O-[(3R)-3-hydroxytetradecanoyl]-N-acetylglucosamine(2-) => acetate + UDP-3-O-[(3R)-3-hydroxytetradecanoyl]-alpha-D-glucosamine(1-)  (cytosol)
   Genes: KJKPBCMM_00817
   Rhea 25209

14. lipid A transport via ABC system (periplasm)
   ATP(4-) [cytosol] + H2O [cytosol] + (Kdo)2-lipid A(6-) (E. coli) [cytosol] => ADP(3-) [cytosol] + hydron [cytosol] + (Kdo)2-lipid A(6-) (E. coli) [periplasm] + phosphate [cytosol]
   Genes: KJKPBCMM_01748

15. lipid A transport via ABC system (periplasm to extracellular)
   ATP(4-) [cytosol] + H2O [cytosol] + (Kdo)2-lipid A(6-) (E. coli) [periplasm] => ADP(3-) [cytosol] + hydron [cytosol] + (Kdo)2-lipid A(6-) (E. coli) [extracellular space] + phosphate [cytosol]
   Genes: KJKPBCMM_00586 and KJKPBCMM_00585 and KJKPBCMM_03882 and KJKPBCMM_03884 and KJKPBCMM_03883 and KJKPBCMM_00778 and KJKPBCMM_01331

16. enterobacterial common antigen transferase (flippase, cytoplasm to periplasm)
   alpha-D-FucNAc4-(1->4)-beta-D-ManNAcA-(1->4)-D-GlcNAc-undecaprenyl diphosphate(3-) [cytosol] => alpha-D-FucNAc4-(1->4)-beta-D-ManNAcA-(1->4)-D-GlcNAc-undecaprenyl diphosphate(3-) [periplasm]
   Genes: KJKPBCMM_00089

17. UDP-glucuronate C-4'' decarboxylase, EC 1.1.1.305
   NAD(1-) + UDP-alpha-D-glucuronate(3-) => CO2 + NADH(2-) + UDP-beta-L-threo-pentopyranos-4-ulose(2-)  (cytosol)
   Genes: KJKPBCMM_02998
   Rhea 24702

18. UDP-4''-ketopentose:UDP-4-amino-4-deoxy-L-arabinose aminotransferase, EC 2.6.1.87
   L-glutamate(1-) + UDP-beta-L-threo-pentopyranos-4-ulose(2-) <=> 2-oxoglutarate(2-) + UDP-4-amino-4-deoxy-beta-L-arabinopyranose(1-)  (cytosol)
   Genes: KJKPBCMM_02778
   Rhea 24710

19. UDP-L-Ara4N formyltransferase, EC 2.1.2.13
   (6R)-10-formyltetrahydrofolate(2-) + UDP-4-amino-4-deoxy-beta-L-arabinopyranose(1-) => hydron + (6S)-5,6,7,8-tetrahydrofolate(2-) + UDP-4-deoxy-4-formamido-beta-L-arabinopyranose(2-)  (cytosol)
   Genes: KJKPBCMM_02998
   Rhea 24706

20. undecaprenyl phosphate transport (cytoplasm to periplasm)
   ditrans,polycis-undecaprenyl phosphate(2-) [periplasm] => ditrans,polycis-undecaprenyl phosphate(2-) [cytosol]

21. KDO(2)-lipid IV A transport via ABC system (periplasm to extracellular)
   ATP(4-) [cytosol] + H2O [cytosol] + (KDO)2-lipid IVA(6-) [periplasm] => ADP(3-) [cytosol] + hydron [cytosol] + (KDO)2-lipid IVA(6-) [extracellular space] + phosphate [cytosol]
   Genes: KJKPBCMM_00586 and KJKPBCMM_00585 and KJKPBCMM_03882 and KJKPBCMM_03884 and KJKPBCMM_03883 and KJKPBCMM_00778 and KJKPBCMM_01331

22. 3-hydroxybenzoyl-CoA thioesterase
   3-hydroxybenzoyl-CoA(4-) + H2O => 3-hydroxybenzoic acid + coenzyme A(4-)  (cytosol)
   Genes: KJKPBCMM_01283

Genes: KJKPBCMM_04328, KJKPBCMM_01749, KJKPBCMM_01752, KJKPBCMM_00923, KJKPBCMM_00948, KJKPBCMM_04313, KJKPBCMM_03738, KJKPBCMM_02026, KJKPBCMM_03881, KJKPBCMM_00817, KJKPBCMM_01748, KJKPBCMM_00089, KJKPBCMM_02998, KJKPBCMM_02778, KJKPBCMM_04315, KJKPBCMM_00586, KJKPBCMM_00585, KJKPBCMM_03882, KJKPBCMM_03884, KJKPBCMM_03883, KJKPBCMM_00778, KJKPBCMM_01331, KJKPBCMM_01283

Subsystem: Lipopolysaccharide Biosynthesis / Recycling